Microbial metabolism in diverse environments - Janibacter cremeus (part 1 of 2)
KEGG pathway jcr01120
Organism: Janibacter cremeus (Prokaryotes > Bacteria > Actinomycetota > Janibacter)
Projected from a reference pathway through KEGG orthologs, so not all of it need apply to this organism.
Only part of this genome's gene assignments is listed here.
Class: Pathway map

Catechol meta-cleavage, catechol => acetyl-CoA / 4-methylcatechol => propanoyl-CoA (module M00569, complete in this genome):
1. Catechol <=> 2-Hydroxymuconate semialdehyde. Catechol + Oxygen <=> 2-Hydroxymuconate semialdehyde (R00816, EC 1.13.11.2). Catalysed by catechol 2,3-dioxygenase: O9K63_12525.
2. 2-Hydroxymuconate semialdehyde <=> 2-Hydroxymuconate. 2-Hydroxymuconate semialdehyde + NAD+ + H2O <=> 2-Hydroxymuconate + NADH + H+ (R02762, EC 1.2.1.85). Catalysed by aminomuconate-semialdehyde/2-hydroxymuconate-6-semialdehyde dehydrogenase: O9K63_12605.
3. 2-Hydroxymuconate <=> gamma-Oxalocrotonate (R03966, EC 5.3.2.6). Catalysed by 4-oxalocrotonate tautomerase: O9K63_12600.
4. gamma-Oxalocrotonate <=> 2-Hydroxy-2,4-pentadienoate. gamma-Oxalocrotonate <=> 2-Hydroxy-2,4-pentadienoate + CO2 (R02602, EC 4.1.1.77). Catalysed by 2-oxo-3-hexenedioate decarboxylase: O9K63_12595.
* Alternative to steps 2-4: 2-Hydroxymuconate semialdehyde <=> 2-Hydroxy-2,4-pentadienoate. 2-Hydroxy-2,4-pentadienoate + Formate <=> 2-Hydroxymuconate semialdehyde + H2O (R02604, EC 3.7.1.9). Catalysed by 2-hydroxymuconate-semialdehyde hydrolase: O9K63_12420, O9K63_12650.
5. 2-Hydroxy-2,4-pentadienoate <=> 4-Hydroxy-2-oxopentanoate. 2-Hydroxy-2,4-pentadienoate + H2O <=> 4-Hydroxy-2-oxopentanoate (R02601, EC 4.2.1.80). Catalysed by 2-keto-4-pentenoate hydratase: O9K63_12580.
6. 4-Hydroxy-2-oxopentanoate <=> Pyruvate + Acetaldehyde. Acetaldehyde + Pyruvate <=> 4-Hydroxy-2-oxopentanoate (R00750, EC 4.1.3.39). Catalysed by 4-hydroxy 2-oxovalerate aldolase: dmpG (O9K63_12590).
7. Acetaldehyde <=> Acetyl-CoA. Acetaldehyde + CoA + NAD+ <=> Acetyl-CoA + NADH + H+ (R00228, EC 1.2.1.10). Catalysed by acetaldehyde dehydrogenase: O9K63_12585.
8. New starting compound: 4-Methylcatechol <=> 2-Hydroxy-5-methyl-cis,cis-muconic semialdehyde. 4-Methylcatechol + Oxygen <=> 2-Hydroxy-5-methyl-cis,cis-muconic semialdehyde (R05295, EC 1.13.11.2). Catalysed by catechol 2,3-dioxygenase: O9K63_12525.
9. 2-Hydroxy-5-methyl-cis,cis-muconic semialdehyde <=> 2-Hydroxy-5-methyl-cis,cis-muconate. 2-Hydroxy-5-methyl-cis,cis-muconic semialdehyde + NAD+ + H2O <=> 2-Hydroxy-5-methyl-cis,cis-muconate + NADH + H+ (R05353, EC 1.2.1.85). Catalysed by aminomuconate-semialdehyde/2-hydroxymuconate-6-semialdehyde dehydrogenase: O9K63_12605.
10. 2-Hydroxy-5-methyl-cis,cis-muconate <=> 2-Oxo-5-methyl-cis-muconate (R05389, EC 5.3.2.6). Catalysed by 4-oxalocrotonate tautomerase: O9K63_12600.
11. 2-Oxo-5-methyl-cis-muconate <=> 2-Hydroxy-cis-hex-2,4-dienoate. 2-Oxo-5-methyl-cis-muconate <=> 2-Hydroxy-cis-hex-2,4-dienoate + CO2 (R05374, EC 4.1.1.77). Catalysed by 2-oxo-3-hexenedioate decarboxylase: O9K63_12595.
* Alternative to steps 9-11: 2-Hydroxy-5-methyl-cis,cis-muconic semialdehyde <=> 2-Hydroxy-cis-hex-2,4-dienoate. 2-Hydroxy-5-methyl-cis,cis-muconic semialdehyde + H2O <=> Formate + 2-Hydroxy-cis-hex-2,4-dienoate (R05865, EC 3.7.1.9). Catalysed by 2-hydroxymuconate-semialdehyde hydrolase: O9K63_12420, O9K63_12650.
12. 2-Hydroxy-cis-hex-2,4-dienoate <=> 4-Hydroxy-2-oxohexanoic acid. Reaction R05864.
13. 4-Hydroxy-2-oxohexanoic acid <=> Pyruvate + Propanal. Reaction R05298.
14. Propanal <=> Propanoyl-CoA. Reaction R09097.

Pentose phosphate pathway (Pentose phosphate cycle) (module M00004, complete in this genome):
1. beta-D-Glucose 6-phosphate <=> D-Glucono-1,5-lactone 6-phosphate. beta-D-Glucose 6-phosphate + NADP+ <=> D-Glucono-1,5-lactone 6-phosphate + NADPH + H+ (R02736, EC 1.1.1.363, 1.1.1.49). Catalysed by glucose-6-phosphate 1-dehydrogenase: zwf (O9K63_05125). Alternatively: beta-D-Glucose 6-phosphate + NAD+ <=> D-Glucono-1,5-lactone 6-phosphate + NADH + H+ (R10907, EC 1.1.1.363, 1.1.1.388). Catalysed by glucose-6-phosphate 1-dehydrogenase: zwf; NAD+ dependent glucose-6-phosphate dehydrogenase: O9K63_03330.
2. D-Glucono-1,5-lactone 6-phosphate <=> 6-Phospho-D-gluconate. D-Glucono-1,5-lactone 6-phosphate + H2O <=> 6-Phospho-D-gluconate (R02035, EC 3.1.1.31). Catalysed by 6-phosphogluconolactonase: pgl (O9K63_05135).
3. 6-Phospho-D-gluconate <=> D-Ribulose 5-phosphate. 6-Phospho-D-gluconate + NADP+ <=> D-Ribulose 5-phosphate + CO2 + NADPH + H+ (R01528, EC 1.1.1.44). Catalysed by 6-phosphogluconate dehydrogenase: gnd (O9K63_12405). Alternatively: 6-Phospho-D-gluconate + NAD+ <=> D-Ribulose 5-phosphate + CO2 + NADH + H+ (R10221, EC 1.1.1.343). Catalysed by 6-phosphogluconate dehydrogenase: gnd.
4. D-Ribulose 5-phosphate <=> D-Xylulose 5-phosphate (R01529, EC 5.1.3.1). Catalysed by ribulose-phosphate 3-epimerase: rpe (O9K63_05455).
5. From the product of step 3: D-Ribulose 5-phosphate <=> D-Ribose 5-phosphate. D-Ribose 5-phosphate <=> D-Ribulose 5-phosphate (R01056, EC 5.3.1.6). Catalysed by ribose 5-phosphate isomerase B: O9K63_06985, O9K63_15840.
6. D-Ribose 5-phosphate + D-Xylulose 5-phosphate <=> Sedoheptulose 7-phosphate + D-Glyceraldehyde 3-phosphate. Sedoheptulose 7-phosphate + D-Glyceraldehyde 3-phosphate <=> D-Ribose 5-phosphate + D-Xylulose 5-phosphate (R01641, EC 2.2.1.1). Catalysed by transketolase: tkt (O9K63_05110).
7. Sedoheptulose 7-phosphate + D-Glyceraldehyde 3-phosphate <=> D-Erythrose 4-phosphate + D-Fructose 6-phosphate (R08575, EC 2.2.1.2). Catalysed by transaldolase: tal (O9K63_05115).
8. D-Erythrose 4-phosphate + D-Xylulose 5-phosphate <=> D-Fructose 6-phosphate + D-Glyceraldehyde 3-phosphate. D-Fructose 6-phosphate + D-Glyceraldehyde 3-phosphate <=> D-Erythrose 4-phosphate + D-Xylulose 5-phosphate (R01067, EC 2.2.1.1). Catalysed by transketolase: tkt.
9. D-Fructose 6-phosphate <=> alpha-D-Glucose 6-phosphate. alpha-D-Glucose 6-phosphate <=> D-Fructose 6-phosphate (R13199, EC 5.3.1.9). Catalysed by glucose-6-phosphate isomerase: O9K63_05120.
10. alpha-D-Glucose 6-phosphate <=> beta-D-Glucose 6-phosphate (R02739, EC 5.3.1.9). Catalysed by glucose-6-phosphate isomerase: O9K63_05120.

Trans-cinnamate degradation, trans-cinnamate => acetyl-CoA (module M00545, complete in this genome):
1. trans-Cinnamate <=> cis-3-(3-Carboxyethenyl)-3,5-cyclohexadiene-1,2-diol. trans-Cinnamate + Oxygen + NADH + H+ <=> cis-3-(3-Carboxyethenyl)-3,5-cyclohexadiene-1,2-diol + NAD+ (R06783, EC 1.14.12.19). Catalysed by 3-phenylpropionate/trans-cinnamate dioxygenase ferredoxin reductase component: O9K63_12030, O9K63_13445; 3-phenylpropionate/trans-cinnamate dioxygenase ferredoxin component: O9K63_05070, O9K63_13435.
2. cis-3-(3-Carboxyethenyl)-3,5-cyclohexadiene-1,2-diol <=> trans-2,3-Dihydroxycinnamate. Reaction R06785.
3. From the substrate of step 1: trans-Cinnamate => trans-3-Hydroxycinnamate. Reaction R06781.
4. trans-3-Hydroxycinnamate <=> trans-2,3-Dihydroxycinnamate. trans-3-Hydroxycinnamate + Oxygen + NADH + H+ <=> trans-2,3-Dihydroxycinnamate + H2O + NAD+ (R06787, EC 1.14.13.127). Catalysed by 3-(3-hydroxy-phenyl)propionate hydroxylase: O9K63_02935.
5. trans-2,3-Dihydroxycinnamate <=> 2-Hydroxy-6-ketononatrienedioate. trans-2,3-Dihydroxycinnamate + Oxygen <=> 2-Hydroxy-6-ketononatrienedioate (R06788, EC 1.13.11.16). Catalysed by 2,3-dihydroxyphenylpropionate 1,2-dioxygenase: O9K63_02930.
6. 2-Hydroxy-6-ketononatrienedioate <=> 2-Hydroxy-2,4-pentadienoate. 2-Hydroxy-6-ketononatrienedioate + H2O <=> 2-Hydroxy-2,4-pentadienoate + Fumarate (R06789, EC 3.7.1.14). Catalysed by 2-hydroxy-6-oxonona-2,4-dienedioate hydrolase: O9K63_02925.
7. 2-Hydroxy-2,4-pentadienoate <=> 4-Hydroxy-2-oxopentanoate. Reaction R02601 (O9K63_12580), as in step 5 of module M00569.
8. 4-Hydroxy-2-oxopentanoate <=> Acetaldehyde. Reaction R00750 (dmpG), as in step 6 of module M00569.
9. Acetaldehyde <=> Acetyl-CoA. Reaction R00228 (O9K63_12585), as in step 7 of module M00569.

Ectoine biosynthesis, aspartate => ectoine (module M00033, complete in this genome):
1. L-Aspartate <=> 4-Phospho-L-aspartate. ATP + L-Aspartate <=> ADP + 4-Phospho-L-aspartate (R00480, EC 2.7.2.4). Catalysed by aspartate kinase: O9K63_09515.
2. 4-Phospho-L-aspartate <=> L-Aspartate 4-semialdehyde. L-Aspartate 4-semialdehyde + Orthophosphate + NADP+ <=> 4-Phospho-L-aspartate + NADPH + H+ (R02291, EC 1.2.1.11). Catalysed by aspartate-semialdehyde dehydrogenase: O9K63_06195, O9K63_09510.
3. L-Aspartate 4-semialdehyde <=> L-2,4-Diaminobutanoate. L-Glutamate + L-Aspartate 4-semialdehyde <=> 2-Oxoglutarate + L-2,4-Diaminobutanoate (R06977, EC 2.6.1.76). Catalysed by diaminobutyrate-2-oxoglutarate transaminase: ectB (O9K63_04495).
4. L-2,4-Diaminobutanoate <=> N(gamma)-Acetyldiaminobutyrate. L-2,4-Diaminobutanoate + Acetyl-CoA <=> N(gamma)-Acetyldiaminobutyrate + CoA (R06978, EC 2.3.1.178). Catalysed by L-2,4-diaminobutyric acid acetyltransferase: ectA (O9K63_04500).
5. N(gamma)-Acetyldiaminobutyrate <=> Ectoine. N(gamma)-Acetyldiaminobutyrate <=> H2O + Ectoine (R06979, EC 4.2.1.108). Catalysed by L-ectoine synthase: O9K63_04490.

Dissimilatory nitrate reduction, nitrate => ammonia (module M00530, complete in this genome):
1. Nitrate <=> Nitrite. Nitrite + Acceptor + H2O <=> Nitrate + Reduced acceptor (R00798, EC 1.7.99.-). Catalysed by nitrate reductase / nitrite oxidoreductase, alpha subunit: O9K63_07055; nitrate reductase / nitrite oxidoreductase, beta subunit: narH (O9K63_07060); nitrate reductase gamma subunit: narI (O9K63_07070). Alternatively: Nitrate + Hydroquinone <=> Nitrite + Quinone + H2O (R09497, EC 1.7.5.1). Catalysed by nitrate reductase / nitrite oxidoreductase, alpha subunit: O9K63_07055; nitrate reductase / nitrite oxidoreductase, beta subunit: narH; nitrate reductase gamma subunit: narI.
2. Nitrite <=> Ammonia. Ammonia + 3 NAD+ + 2 H2O <=> Nitrite + 3 NADH + 3 H+ (R00787, EC 1.7.1.15). Catalysed by nitrite reductase (NADH) large subunit: nirB (O9K63_07315); nitrite reductase (NADH) small subunit: nirD (O9K63_07320).

Reductive citrate cycle (Arnon-Buchanan cycle) (module M00173, partly present):
1. Acetyl-CoA <=> Pyruvate. 2 Reduced ferredoxin + Acetyl-CoA + CO2 + 2 H+ <=> 2 Oxidized ferredoxin + Pyruvate + CoA (R01196, EC 1.2.7.11). Catalysed by 2-oxoglutarate/2-oxoacid ferredoxin oxidoreductase subunit alpha: O9K63_15045; 2-oxoglutarate/2-oxoacid ferredoxin oxidoreductase subunit beta: O9K63_15040.
2. Pyruvate <=> Phosphoenolpyruvate. ATP + Pyruvate + Orthophosphate <=> AMP + Phosphoenolpyruvate + Diphosphate (R00206, EC 2.7.9.1). Catalysed by pyruvate, orthophosphate dikinase: ppdK (O9K63_10955).
3. Phosphoenolpyruvate <=> Oxaloacetate. Reaction R00345.
* Alternative to steps 2-3: Pyruvate <=> Oxaloacetate. ATP + Pyruvate + HCO3- <=> ADP + Orthophosphate + Oxaloacetate (R00344, EC 6.4.1.1). Catalysed by pyruvate carboxylase: O9K63_06105.
4. Oxaloacetate <=> (S)-Malate. (S)-Malate + NAD+ <=> Oxaloacetate + NADH + H+ (R00342, EC 1.1.1.37). Catalysed by malate dehydrogenase: O9K63_08015.
5. (S)-Malate <=> Fumarate. (S)-Malate <=> Fumarate + H2O (R01082, EC 4.2.1.2). Catalysed by fumarate hydratase, class II: fumC (O9K63_11135).
6. Fumarate <=> Succinate. Quinone + Succinate <=> Hydroquinone + Fumarate (R02164, EC 1.3.5.1). Catalysed by succinate dehydrogenase flavoprotein subunit: O9K63_08680; succinate dehydrogenase iron-sulfur subunit: O9K63_08675; succinate dehydrogenase cytochrome b subunit: O9K63_08685.
7. Succinate <=> Succinyl-CoA. ATP + Succinate + CoA <=> ADP + Orthophosphate + Succinyl-CoA (R00405, EC 6.2.1.5). Catalysed by succinyl-CoA synthetase alpha subunit: sucD (O9K63_08080); succinyl-CoA synthetase beta subunit: sucC (O9K63_08085).
8. Succinyl-CoA <=> 2-Oxoglutarate. 2 Reduced ferredoxin + Succinyl-CoA + CO2 + 2 H+ <=> 2 Oxidized ferredoxin + 2-Oxoglutarate + CoA (R01197, EC 1.2.7.11, 1.2.7.3). Catalysed by 2-oxoglutarate/2-oxoacid ferredoxin oxidoreductase subunit alpha: O9K63_15045; 2-oxoglutarate/2-oxoacid ferredoxin oxidoreductase subunit beta: O9K63_15040.
9. 2-Oxoglutarate <=> Isocitrate. Isocitrate + NADP+ <=> 2-Oxoglutarate + CO2 + NADPH + H+ (R00267, EC 1.1.1.42). Catalysed by isocitrate dehydrogenase: O9K63_07995.
10. Isocitrate <=> cis-Aconitate. Isocitrate <=> cis-Aconitate + H2O (R01900, EC 4.2.1.3). Catalysed by aconitate hydratase A / 2-methylisocitrate dehydratase: acnA (O9K63_04035), O9K63_11705.
11. cis-Aconitate <=> Citrate. Citrate <=> cis-Aconitate + H2O (R01325, EC 4.2.1.3). Catalysed by aconitate hydratase A / 2-methylisocitrate dehydratase: acnA, O9K63_11705.
12. Citrate <=> (3S)-Citryl-CoA. Reaction R01322.
13. (3S)-Citryl-CoA <=> Oxaloacetate + Acetyl-CoA. Reaction R00354.

Reductive pentose phosphate cycle (Calvin cycle) (module M00165, partly present):
1. CO2 + D-Ribulose 1,5-bisphosphate <=> 3-Phospho-D-glycerate. Reaction R00024.
2. 3-Phospho-D-glycerate <=> 3-Phospho-D-glyceroyl phosphate. ATP + 3-Phospho-D-glycerate <=> ADP + 3-Phospho-D-glyceroyl phosphate (R01512, EC 2.7.2.3). Catalysed by phosphoglycerate kinase: O9K63_05155.
3. 3-Phospho-D-glyceroyl phosphate <=> D-Glyceraldehyde 3-phosphate. D-Glyceraldehyde 3-phosphate + Orthophosphate + NAD+ <=> 3-Phospho-D-glyceroyl phosphate + NADH + H+ (R01061, EC 1.2.1.12). Catalysed by glyceraldehyde 3-phosphate dehydrogenase (phosphorylating): gap (O9K63_05160), O9K63_10890.
4. D-Glyceraldehyde 3-phosphate <=> Glycerone phosphate (R01015, EC 5.3.1.1). Catalysed by triosephosphate isomerase (TIM): tpiA (O9K63_05150).
5. D-Glyceraldehyde 3-phosphate + Glycerone phosphate <=> D-Fructose 1,6-bisphosphate. D-Fructose 1,6-bisphosphate <=> Glycerone phosphate + D-Glyceraldehyde 3-phosphate (R01068, EC 4.1.2.13). Catalysed by fructose-bisphosphate aldolase, class II: fbaA (O9K63_13515).
6. D-Fructose 1,6-bisphosphate <=> D-Fructose 6-phosphate. D-Fructose 1,6-bisphosphate + H2O <=> D-Fructose 6-phosphate + Orthophosphate (R00762, EC 3.1.3.11). Catalysed by fructose-1,6-bisphosphatase II: glpX (O9K63_15730).
7. D-Fructose 6-phosphate + D-Glyceraldehyde 3-phosphate <=> D-Erythrose 4-phosphate + D-Xylulose 5-phosphate. Reaction R01067 (tkt), as in step 8 of module M00004.
8. D-Erythrose 4-phosphate + Glycerone phosphate <=> Sedoheptulose 1,7-bisphosphate. Sedoheptulose 1,7-bisphosphate <=> Glycerone phosphate + D-Erythrose 4-phosphate (R01829, EC 4.1.2.13). Catalysed by fructose-bisphosphate aldolase, class II: fbaA.
9. From the product of step 7: D-Erythrose 4-phosphate + D-Fructose 6-phosphate <=> Sedoheptulose 7-phosphate + D-Glyceraldehyde 3-phosphate. Reaction R08575 (tal), as in step 7 of module M00004.
10. From the product of step 8: Sedoheptulose 1,7-bisphosphate <=> Sedoheptulose 7-phosphate. Reaction R01845.
11. Sedoheptulose 7-phosphate + D-Glyceraldehyde 3-phosphate <=> D-Ribose 5-phosphate + D-Xylulose 5-phosphate. Reaction R01641 (tkt), as in step 6 of module M00004.
12. D-Ribose 5-phosphate <=> D-Ribulose 5-phosphate. Reaction R01056 (O9K63_06985, O9K63_15840), as in step 5 of module M00004.
13. From the product of step 11: D-Xylulose 5-phosphate <=> D-Ribulose 5-phosphate. Reaction R01529 (rpe), as in step 4 of module M00004.
14. D-Ribulose 5-phosphate <=> D-Ribulose 1,5-bisphosphate. Reaction R01523.

Methylaspartate cycle (module M00740, partly present):
1. Oxaloacetate + Acetyl-CoA <=> Citrate. Citrate + CoA <=> Acetyl-CoA + H2O + Oxaloacetate (R00351, EC 2.3.3.1). Catalysed by citrate synthase: O9K63_14500.
2. Citrate <=> cis-Aconitate. Reaction R01325 (acnA, O9K63_11705), as in step 11 of module M00173.
3. cis-Aconitate <=> Isocitrate. Reaction R01900 (acnA, O9K63_11705), as in step 10 of module M00173.
4. Isocitrate <=> Oxalosuccinate. Isocitrate + NADP+ <=> Oxalosuccinate + NADPH + H+ (R01899, EC 1.1.1.42). Catalysed by isocitrate dehydrogenase: O9K63_07995.
5. Oxalosuccinate <=> 2-Oxoglutarate. Oxalosuccinate <=> 2-Oxoglutarate + CO2 (R00268, EC 1.1.1.42). Catalysed by isocitrate dehydrogenase: O9K63_07995.
6. 2-Oxoglutarate <=> L-Glutamate. L-Glutamate + NADP+ + H2O <=> 2-Oxoglutarate + Ammonia + NADPH + H+ (R00248, EC 1.4.1.13, 1.4.1.3, 1.4.1.4). Catalysed by glutamate dehydrogenase (NAD(P)+): O9K63_09800, O9K63_11335; glutamate dehydrogenase (NADP+): gdhA (O9K63_13265); glutamate synthase (NADPH) large chain: gltB (O9K63_05375); glutamate synthase (NADPH) small chain: O9K63_05370.
7. L-Glutamate <=> L-threo-3-Methylaspartate. Reaction R00262.
8. L-threo-3-Methylaspartate <=> Mesaconate. Reaction R03696.
9. Mesaconate <=> 2-Methylfumaryl-CoA. Reaction R10904.
10. 2-Methylfumaryl-CoA <=> L-erythro-3-Methylmalyl-CoA. L-erythro-3-Methylmalyl-CoA <=> 2-Methylfumaryl-CoA + H2O (R05076, EC 4.2.1.148). Catalysed by 2-methylfumaryl-CoA hydratase: O9K63_16225.
11. L-erythro-3-Methylmalyl-CoA <=> Glyoxylate. Propanoyl-CoA + Glyoxylate <=> L-erythro-3-Methylmalyl-CoA (R00934, EC 4.1.3.24). Catalysed by malyl-CoA/(S)-citramalyl-CoA lyase: O9K63_16190.
12. Glyoxylate + Acetyl-CoA <=> L-Malyl-CoA. L-Malyl-CoA <=> Acetyl-CoA + Glyoxylate (R00473, EC 4.1.3.24). Catalysed by malyl-CoA/(S)-citramalyl-CoA lyase: O9K63_16190.
13. L-Malyl-CoA <=> (S)-Malate. Reaction R10612.
14. (S)-Malate <=> Oxaloacetate. Reaction R00342 (O9K63_08015), as in step 4 of module M00173.

Ethylmalonyl pathway (module M00373, partly present):
1. Acetyl-CoA <=> Acetoacetyl-CoA. 2 Acetyl-CoA <=> CoA + Acetoacetyl-CoA (R00238, EC 2.3.1.16, 2.3.1.9). Catalysed by acetyl-CoA C-acetyltransferase: O9K63_00800, O9K63_04245, O9K63_12775, O9K63_12995, O9K63_15285.
2. Acetoacetyl-CoA <=> (R)-3-Hydroxybutanoyl-CoA. Reaction R01977.
3. (R)-3-Hydroxybutanoyl-CoA <=> Crotonoyl-CoA. Reaction R03027.
4. Crotonoyl-CoA <=> (2S)-Ethylmalonyl-CoA. Reaction R09291.
5. (2S)-Ethylmalonyl-CoA <=> (2R)-Ethylmalonyl-CoA (R09979, EC 5.1.99.1). Catalysed by methylmalonyl-CoA/ethylmalonyl-CoA epimerase: mce (O9K63_00795).
6. (2R)-Ethylmalonyl-CoA <=> (2S)-Methylsuccinyl-CoA (R09292, EC 5.4.99.63). Catalysed by ethylmalonyl-CoA mutase: O9K63_00740.
7. (2S)-Methylsuccinyl-CoA <=> 2-Methylfumaryl-CoA. Reaction R09293.
8. 2-Methylfumaryl-CoA <=> L-erythro-3-Methylmalyl-CoA. Reaction R05076 (O9K63_16225), as in step 10 of module M00740.
9. L-erythro-3-Methylmalyl-CoA <=> Propanoyl-CoA + Glyoxylate. Reaction R00934 (O9K63_16190), as in step 11 of module M00740.
10. Glyoxylate <=> L-Malyl-CoA. Reaction R00473 (O9K63_16190), as in step 12 of module M00740.
11. L-Malyl-CoA <=> (S)-Malate. Reaction R10612.
12. From the product of step 9: Propanoyl-CoA <=> (S)-Methylmalonyl-CoA. ATP + Propanoyl-CoA + HCO3- <=> ADP + Orthophosphate + (S)-Methylmalonyl-CoA (R01859, EC 6.4.1.3). Catalysed by acetyl-CoA/propionyl-CoA/long-chain acyl-CoA carboxylase, biotin carboxylase, biotin carboxyl carrier protein: O9K63_07875; acetyl-CoA/propionyl-CoA carboxylase carboxyl transferase subunit: O9K63_06045; propionyl-CoA/long-chain acyl-CoA carboxylase carboxyl transferase subunit: O9K63_07790; acyl-CoA carboxylase epsilon subunit: O9K63_07795.
13. (S)-Methylmalonyl-CoA <=> (R)-Methylmalonyl-CoA. (R)-Methylmalonyl-CoA <=> (S)-Methylmalonyl-CoA (R02765, EC 5.1.99.1). Catalysed by methylmalonyl-CoA/ethylmalonyl-CoA epimerase: mce.
14. (R)-Methylmalonyl-CoA <=> Succinyl-CoA (R00833, EC 5.4.99.2). Catalysed by methylmalonyl-CoA mutase: O9K63_15600, scpA (O9K63_15605).

Phenylacetate degradation, phenylaxetate => acetyl-CoA/succinyl-CoA (module M00878, partly present):
1. Phenylacetic acid <=> Phenylacetyl-CoA. Reaction R02539.
2. Phenylacetyl-CoA <=> 2-(1,2-Epoxy-1,2-dihydrophenyl)acetyl-CoA. Reaction R09838.
3. 2-(1,2-Epoxy-1,2-dihydrophenyl)acetyl-CoA <=> 2-Oxepin-2(3H)-ylideneacetyl-CoA (R09837, EC 5.3.3.18). Catalysed by 2-(1,2-epoxy-1,2-dihydrophenyl)acetyl-CoA isomerase: O9K63_12990, O9K63_13940, O9K63_15200.
4. 2-Oxepin-2(3H)-ylideneacetyl-CoA <=> 3-Oxo-5,6-dehydrosuberyl-CoA semialdehyde. 2-Oxepin-2(3H)-ylideneacetyl-CoA + H2O <=> 3-Oxo-5,6-dehydrosuberyl-CoA semialdehyde (R09836, EC 3.3.2.12). Catalysed by oxepin-CoA hydrolase / 3-oxo-5,6-dehydrosuberyl-CoA semialdehyde dehydrogenase: paaZ (O9K63_16245).
5. 3-Oxo-5,6-dehydrosuberyl-CoA semialdehyde <=> 3-Oxo-5,6-dehydrosuberyl-CoA. 3-Oxo-5,6-dehydrosuberyl-CoA semialdehyde + NADP+ + H2O <=> 3-Oxo-5,6-dehydrosuberyl-CoA + NADPH + H+ (R09820, EC 1.2.1.91). Catalysed by oxepin-CoA hydrolase / 3-oxo-5,6-dehydrosuberyl-CoA semialdehyde dehydrogenase: paaZ.
6. 3-Oxo-5,6-dehydrosuberyl-CoA <=> 5-Carboxy-2-pentenoyl-CoA. 3-Oxo-5,6-dehydrosuberyl-CoA + CoA <=> 5-Carboxy-2-pentenoyl-CoA + Acetyl-CoA (R09839, EC 2.3.1.223). Catalysed by 2-(1,2-epoxy-1,2-dihydrophenyl)acetyl-CoA isomerase: O9K63_12990, O9K63_13940, O9K63_15200.
7. 5-Carboxy-2-pentenoyl-CoA <=> (3S)-3-Hydroxyadipyl-CoA. 5-Carboxy-2-pentenoyl-CoA + H2O <=> (3S)-3-Hydroxyadipyl-CoA (R06942, EC 4.2.1.17). Catalysed by enoyl-CoA hydratase: O9K63_00905, O9K63_09495; 3-hydroxyacyl-CoA dehydrogenase / enoyl-CoA hydratase / 3-hydroxybutyryl-CoA epimerase: O9K63_12780.
8. (3S)-3-Hydroxyadipyl-CoA <=> 3-Oxoadipyl-CoA. (3S)-3-Hydroxyadipyl-CoA + NAD+ <=> 3-Oxoadipyl-CoA + NADH + H+ (R06941, EC 1.1.1.157, 1.1.1.35). Catalysed by 3-hydroxybutyryl-CoA dehydrogenase: O9K63_00780, O9K63_07735, O9K63_16240; 3-hydroxyacyl-CoA dehydrogenase / enoyl-CoA hydratase / 3-hydroxybutyryl-CoA epimerase: O9K63_12780.
9. 3-Oxoadipyl-CoA <=> Succinyl-CoA. Succinyl-CoA + Acetyl-CoA <=> CoA + 3-Oxoadipyl-CoA (R00829, EC 2.3.1.16, 2.3.1.174). Catalysed by acetyl-CoA acyltransferase: O9K63_15285; 3-oxoadipyl-CoA thiolase: pcaF (O9K63_16325).

Assimilatory sulfate reduction, sulfate => H2S (module M00176, partly present):
1. Sulfate <=> Adenylyl sulfate. ATP + Sulfate <=> Diphosphate + Adenylyl sulfate (R00529, EC 2.7.7.4). Catalysed by sulfate adenylyltransferase subunit 1: O9K63_00415, O9K63_16755; sulfate adenylyltransferase subunit 2: cysD (O9K63_00410), cysD (O9K63_16750).
2. Adenylyl sulfate <=> 3'-Phosphoadenylyl sulfate. Reaction R00509.
3. 3'-Phosphoadenylyl sulfate <=> Sulfite. Thioredoxin + 3'-Phosphoadenylyl sulfate <=> Thioredoxin disulfide + Sulfite + Adenosine 3',5'-bisphosphate (R02021, EC 1.8.4.8). Catalysed by phosphoadenosine phosphosulfate reductase: O9K63_05025.
4. Sulfite <=> Hydrogen sulfide. Hydrogen sulfide + 6 Oxidized ferredoxin + 3 H2O <=> Sulfite + 6 Reduced ferredoxin + 6 H+ (R00859, EC 1.8.7.1). Catalysed by sulfite reductase (ferredoxin): O9K63_05030.

Denitrification, nitrate => nitrogen (module M00529, partly present):
1. Nitrate <=> Nitrite. Reaction R00798 (O9K63_07055, narH, narI), as in step 1 of module M00530.
2. Nitrite <=> Nitric oxide. Nitric oxide + H2O + Ferricytochrome c <=> Nitrite + Ferrocytochrome c + H+ (R00783, EC 1.7.2.1). Catalysed by nitrite reductase (NO-forming): O9K63_04440, O9K63_11055. Alternatively: Nitric oxide + H2O + Oxidized azurin <=> Nitrite + Reduced azurin + H+ (R00785, EC 1.7.2.1). Catalysed by nitrite reductase (NO-forming): O9K63_04440, O9K63_11055.
3. Nitric oxide <=> Nitrous oxide. Reaction R00294.
4. Nitrous oxide <=> Nitrogen. Reaction R02804.

Further reactions:
* Acetyl-CoA <=> Malonyl-CoA. ATP + Acetyl-CoA + HCO3- <=> ADP + Orthophosphate + Malonyl-CoA (R00742, EC 6.4.1.2). Catalysed by acetyl-CoA carboxylase, biotin carboxylase subunit: O9K63_01005; acetyl-CoA/propionyl-CoA/long-chain acyl-CoA carboxylase, biotin carboxylase, biotin carboxyl carrier protein: O9K63_07875; acetyl-CoA/propionyl-CoA carboxylase carboxyl transferase subunit: O9K63_06045.
* 3-Hydroxypropionyl-CoA <=> Propenoyl-CoA. 3-Hydroxypropionyl-CoA <=> Propenoyl-CoA + H2O (R03045, EC 4.2.1.17). Catalysed by enoyl-CoA hydratase: O9K63_00905, O9K63_09495; 3-hydroxyacyl-CoA dehydrogenase / enoyl-CoA hydratase / 3-hydroxybutyryl-CoA epimerase: O9K63_12780.
* (3S)-Citramalyl-CoA <=> Acetyl-CoA + Pyruvate (R00237, EC 4.1.3.25). Catalysed by malyl-CoA/(S)-citramalyl-CoA lyase: O9K63_16190.
* Crotonoyl-CoA <=> (S)-3-Hydroxybutanoyl-CoA. (S)-3-Hydroxybutanoyl-CoA <=> Crotonoyl-CoA + H2O (R03026, EC 4.2.1.17). Catalysed by enoyl-CoA hydratase: O9K63_00905, O9K63_09495; 3-hydroxyacyl-CoA dehydrogenase / enoyl-CoA hydratase / 3-hydroxybutyryl-CoA epimerase: O9K63_12780.
* (S)-3-Hydroxybutanoyl-CoA <=> Acetoacetyl-CoA. (S)-3-Hydroxybutanoyl-CoA + NAD+ <=> Acetoacetyl-CoA + NADH + H+ (R01975, EC 1.1.1.35). Catalysed by 3-hydroxyacyl-CoA dehydrogenase / enoyl-CoA hydratase / 3-hydroxybutyryl-CoA epimerase: O9K63_12780.
* 5-Oxopentanoate <=> Glutarate. 5-Oxopentanoate + NAD+ + H2O <=> Glutarate + NADH + H+ (R02401, EC 1.2.1.20). Catalysed by succinate-semialdehyde dehydrogenase / glutarate-semialdehyde dehydrogenase: O9K63_01595, O9K63_04215, O9K63_08210, O9K63_11290.
* Glutaryl-CoA <=> Crotonoyl-CoA. Glutaryl-CoA + Electron-transferring flavoprotein <=> Crotonoyl-CoA + Reduced electron-transferring flavoprotein + CO2 (R02488, EC 1.3.8.6). Catalysed by glutaryl-CoA dehydrogenase: O9K63_03435.
* L-Lysine <=> D-Lysine (R00460, EC 5.1.1.10). Catalysed by amino-acid racemase: O9K63_08260.
* L-2-Aminoadipate 6-semialdehyde <=> L-2-Aminoadipate (R13037). Catalysed by L-aminoadipate-semialdehyde dehydrogenase: O9K63_09755.
* Glycine <=> L-Serine. 5,10-Methylenetetrahydrofolate + Glycine + H2O <=> Tetrahydrofolate + L-Serine (R00945, EC 2.1.2.1). Catalysed by glycine hydroxymethyltransferase: O9K63_00660.
* D-Glycerate <=> 2-Phospho-D-glycerate. D-Glycerate + ATP <=> 2-Phospho-D-glycerate + ADP (R08572, EC 2.7.1.165). Catalysed by glycerate 2-kinase: O9K63_02900, O9K63_03665.
* 2-Phospho-D-glycerate <=> Phosphoenolpyruvate. 2-Phospho-D-glycerate <=> Phosphoenolpyruvate + H2O (R00658, EC 4.2.1.11). Catalysed by enolase 1/2/3: eno (O9K63_08485).
* 2-Hydroxy-6-oxo-6-phenylhexa-2,4-dienoate <=> 2-Hydroxy-2,4-pentadienoate + Benzoate. 2-Hydroxy-6-oxo-6-phenylhexa-2,4-dienoate + H2O <=> Benzoate + 2-Hydroxy-2,4-pentadienoate (R02606, EC 3.7.1.8). Catalysed by 2,6-dioxo-6-phenylhexa-3-enoate hydrolase: O9K63_12450.
* 2-Hydroxy-6-oxo-6-(4'-chlorophenyl)-hexa-2,4-dienoate <=> 2-Hydroxy-2,4-pentadienoate + 4-Chlorobenzoate. 2-Hydroxy-6-oxo-6-(4'-chlorophenyl)-hexa-2,4-dienoate + H2O <=> 4-Chlorobenzoate + 2-Hydroxy-2,4-pentadienoate (R05359, EC 3.7.1.8). Catalysed by 2,6-dioxo-6-phenylhexa-3-enoate hydrolase: O9K63_12450.
* Acetate <=> Acetyl phosphate. ATP + Acetate <=> ADP + Acetyl phosphate (R00315, EC 2.7.2.1). Catalysed by acetate kinase: O9K63_13540.
* Acetate <=> Acetyl-CoA. ATP + Acetate + CoA <=> AMP + Diphosphate + Acetyl-CoA (R00235, EC 6.2.1.1). Catalysed by acetyl-CoA synthetase: O9K63_03020, O9K63_06690, acs (O9K63_09370).
* 10-Formyltetrahydrofolate <=> 5,10-Methenyltetrahydrofolate. 5,10-Methenyltetrahydrofolate + H2O <=> 10-Formyltetrahydrofolate + H+ (R01655, EC 3.5.4.9). Catalysed by methylenetetrahydrofolate dehydrogenase (NADP+) / methenyltetrahydrofolate cyclohydrolase: O9K63_08030.
* 5,10-Methenyltetrahydrofolate <=> 5,10-Methylenetetrahydrofolate. 5,10-Methylenetetrahydrofolate + NADP+ <=> 5,10-Methenyltetrahydrofolate + NADPH (R01220, EC 1.5.1.5). Catalysed by methylenetetrahydrofolate dehydrogenase (NADP+) / methenyltetrahydrofolate cyclohydrolase: O9K63_08030.
* (2S)-Lactyl-2-diphospho-5'-guanosine + 7,8-Didemethyl-8-hydroxy-5-deazariboflavin <=> Coenzyme F420-0. 7,8-Didemethyl-8-hydroxy-5-deazariboflavin + (2S)-Lactyl-2-diphospho-5'-guanosine <=> Coenzyme F420-0 + GMP (R09398, EC 2.7.8.28). Catalysed by LPPG:FO 2-phospho-L-lactate transferase: O9K63_07685.
* Maleic acid <=> Fumarate (R01087, EC 5.2.1.1). Catalysed by maleate isomerase: O9K63_11320.
* (2R)-3-Sulfolactate <=> 3-Sulfopyruvate. (2R)-3-Sulfolactate + NAD+ <=> 3-Sulfopyruvate + NADH + H+ (R07136, EC 1.1.1.37). Catalysed by malate dehydrogenase: O9K63_08015.
* 3-Oxopropanoate <=> Acetyl-CoA. 3-Oxopropanoate + CoA + NAD+ <=> Acetyl-CoA + CO2 + NADH + H+ (R00705, EC 1.2.1.18, 1.2.1.27). Catalysed by malonate-semialdehyde dehydrogenase (acetylating) / methylmalonate-semialdehyde dehydrogenase: O9K63_12055.
* 3-Oxopropanoate <=> Acetyl-CoA. 3-Oxopropanoate + CoA + NADP+ <=> Acetyl-CoA + CO2 + NADPH + H+ (R00706, EC 1.2.1.18). Catalysed by malonate-semialdehyde dehydrogenase (acetylating) / methylmalonate-semialdehyde dehydrogenase: O9K63_12055.
* Benzene <=> Phenol. Benzene + Oxygen + NADH + H+ <=> Phenol + NAD+ + H2O (R10042, EC 1.14.13.244). Catalysed by phenol/toluene 2-monooxygenase (NADH) P3/A3: O9K63_12555; phenol/toluene 2-monooxygenase (NADH) P1/A1: O9K63_12545; phenol/toluene 2-monooxygenase (NADH) P2/A2: O9K63_12550; phenol/toluene 2-monooxygenase (NADH) P4/A4: O9K63_12560; phenol/toluene 2-monooxygenase (NADH) P5/A5: O9K63_12565.
* Phenol <=> Catechol. Phenol + Oxygen + NADH + H+ <=> Catechol + NAD+ + H2O (R10043, EC 1.14.13.244). Catalysed by phenol/toluene 2-monooxygenase (NADH) P3/A3: O9K63_12555; phenol/toluene 2-monooxygenase (NADH) P1/A1: O9K63_12545; phenol/toluene 2-monooxygenase (NADH) P2/A2: O9K63_12550; phenol/toluene 2-monooxygenase (NADH) P4/A4: O9K63_12560; phenol/toluene 2-monooxygenase (NADH) P5/A5: O9K63_12565.
* Thiosulfate <=> Tetrathionate. 2 Thiosulfate + Decylubiquinone <=> Tetrathionate + Decylubiquinol (R07177, EC 1.8.5.2). Catalysed by thiosulfate dehydrogenase (quinone) large subunit: O9K63_10590.
* (Z)-But-2-ene-1,2,3-tricarboxylate <=> (2S,3R)-3-Hydroxybutane-1,2,3-tricarboxylate. (2S,3R)-3-Hydroxybutane-1,2,3-tricarboxylate <=> (Z)-But-2-ene-1,2,3-tricarboxylate + H2O (R04425, EC 4.2.1.99). Catalysed by aconitate hydratase A / 2-methylisocitrate dehydratase: acnA, O9K63_11705.
* Glycolate <=> Glyoxylate. Glycolate + Oxygen <=> Glyoxylate + Hydrogen peroxide (R00475, EC 1.1.3.15). Catalysed by glycolate dehydrogenase FAD-linked subunit: O9K63_08825.
* Glycolate <=> Glyoxylate. Glycolate + Acceptor <=> Glyoxylate + Reduced acceptor (R00476, EC 1.1.99.14). Catalysed by glycolate dehydrogenase FAD-linked subunit: O9K63_08825.
* Succinate + 2-Hydroxy-2,4-pentadienoate <=> 2-Hydroxy-6-oxonona-2,4-diene-1,9-dioate. 2-Hydroxy-2,4-pentadienoate + Succinate <=> 2-Hydroxy-6-oxonona-2,4-diene-1,9-dioate + H2O (R02603, EC 3.7.1.14). Catalysed by 2-hydroxy-6-oxonona-2,4-dienedioate hydrolase: O9K63_02925.
* Fumarate + Acetoacetate <=> 4-Fumarylacetoacetate. Acetoacetate + Fumarate <=> 4-Fumarylacetoacetate + H2O (R01364, EC 3.7.1.2). Catalysed by fumarylacetoacetase: fahA (O9K63_02715).
* Pyruvate <=> Phosphoenolpyruvate. ATP + Pyruvate <=> ADP + Phosphoenolpyruvate (R00200, EC 2.7.1.40). Catalysed by pyruvate kinase: pyk (O9K63_05365).
* Enolpyruvoyl-2-diphospho-5'-guanosine + 7,8-Didemethyl-8-hydroxy-5-deazariboflavin <=> Dehydro coenzyme F420-0. Enolpyruvoyl-2-diphospho-5'-guanosine + 7,8-Didemethyl-8-hydroxy-5-deazariboflavin <=> GMP + Dehydro coenzyme F420-0 (R12648, EC 2.7.8.28). Catalysed by LPPG:FO 2-phospho-L-lactate transferase: O9K63_07685.
* Pyruvate <=> Acetyl-CoA. Pyruvate + CoA + NAD+ <=> Acetyl-CoA + CO2 + NADH + H+ (R00209, EC 1.2.1.104). Catalysed by pyruvate dehydrogenase E1 component: aceE (O9K63_05995); dihydrolipoyl dehydrogenase: lpdA (O9K63_03605), lpdA (O9K63_06780); pyruvate dehydrogenase E2 component (dihydrolipoyllysine-residue acetyltransferase): sucB (O9K63_03600).
